PWY66-429 in an organism or community that the file does not name
Subsystem of filtered-Reactions.tbl (DriesClose/Validation-PaRMMoSaHN), a genome-scale metabolic model of an organism or community that the file does not name. It holds 9 reactions and 4 genes.

reaction | equation | compartment | EC | gene rule | PMID
Octanoyl-[acyl-carrier protein]:malonyl-[acyl-carrier-protein] C-acyltransferase (decarboxylating) | H+ + Octanoyl-ACP + Malonyl-acyl-carrierprotein- => CO2 + 3-oxodecanoyl-acp + ACP | cytosol | 2.3.1.180 | MAHDIM_04390 or MAHDIM_04605 or MAHDIM_04625 | -
acetyl-CoA:[acyl-carrier-protein] S-acetyltransferase | Acetyl-CoA + ACP <=> CoA + Acetyl-ACP | cytosol | 2.3.1.180 | MAHDIM_04390 or MAHDIM_04605 | -
Acyl-[acyl-carrier-protein]:malonyl-[acyl-carrier-protein] C-acyltransferase (decarboxylating) | H+ + Malonyl-acyl-carrierprotein- + Acetyl-ACP => CO2 + Acetoacetyl-ACP + ACP | cytosol | 2.3.1.180 | MAHDIM_04390 or MAHDIM_04605 or MAHDIM_04625 | -
Malonyl-CoA:[acyl-carrier-protein] S-malonyltransferase | Malonyl-CoA + ACP => CoA + Malonyl-acyl-carrierprotein- | cytosol | 2.3.1.39 | MAHDIM_04390 or MAHDIM_04615 | -
Tetradecanoyl-[acyl-carrier protein]:malonyl-[acyl-carrier-protein] C-acyltransferase (decarboxylating) | H+ + Myristoyl-ACP + Malonyl-acyl-carrierprotein- => CO2 + 3-oxohexadecanoyl-acp + ACP | cytosol | 2.3.1.180 | MAHDIM_04390 or MAHDIM_04605 or MAHDIM_04625 | -
dodecanoyl-[acyl-carrier-protein]:malonyl-[acyl-carrier-protein] C-acyltransferase (decarboxylating) | H+ + Dodecanoyl-ACP + Malonyl-acyl-carrierprotein- => CO2 + 3-oxotetradecanoyl-acp + ACP | cytosol | 2.3.1.180 | MAHDIM_04390 or MAHDIM_04605 or MAHDIM_04625 | -
butyryl-[acyl-carrier protein]:malonyl-[acyl-carrier-protein] C-acyltransferase (decarboxylating) | H+ + Butyryl-ACP + Malonyl-acyl-carrierprotein- => CO2 + 3-Oxohexanoyl-[acp] + ACP | cytosol | 2.3.1.180 | MAHDIM_04390 or MAHDIM_04605 or MAHDIM_04625 | -
Decanoyl-[acyl-carrier protein]:malonyl-[acyl-carrier-protein] C-acyltransferase (decarboxylating) | H+ + Decanoyl-ACP + Malonyl-acyl-carrierprotein- => CO2 + 3-oxododecanoyl-acp + ACP | cytosol | 2.3.1.180 | MAHDIM_04390 or MAHDIM_04605 or MAHDIM_04625 | -
hexanoyl-[acyl-carrier protein]:malonyl-[acyl-carrier-protein] C-acyltransferase (decarboxylating) | H+ + Hexanoyl-ACP + Malonyl-acyl-carrierprotein- => CO2 + 3-oxooctanoyl-acp + ACP | cytosol | 2.3.1.180 | MAHDIM_04390 or MAHDIM_04605 or MAHDIM_04625 | -